model_Enovogranatense_leaf (Grupo-de-Diseno-de-Productos-y-Procesos/GEMs-E.-novogranatense): Transport (part 1 of 2)
Organism: an organism or community that the file does not name
442 reactions and 45 genes.
The model file names no subsystems; reactions are grouped by the subsystem or pathway that their identifiers have in BiGG, VMH, KEGG or MetaCyc, so a group may be only a fragment of its pathway.

- S-Dihydroorotate [cytosol] <-> S-Dihydroorotate [d0]. DHORtn, no gene assigned. MetaNetX MNXR97427.
- S-Dihydroorotate [cytosol] <-> S-Dihydroorotate [m0]. DHORtn, no gene assigned. MetaNetX MNXR97427.
- NADH [m0] + 5 H+ [m0] + Ubiquinone-8 [m0] <-> NAD [m0] + 4 H+ [cytosol] + Ubiquinol-8 [m0]. NADH dehydrogenase (ubiquinone-8 & 4 protons) (EC 1.6.5.3), encoded by KAJ8746858.1 or KAJ8746862.1 or KAJ8746868.1 or KAJ8746869.1 or KAJ8746874.1 or KAJ8746876.1 or KAJ8746879.1 or KAJ8746885.1 or KAJ8746903.1 or KAJ8746912.1 or KAJ8746916.1 or KAJ8746918.1 or KAJ8746919.1 or KAJ8746920.1 or KAJ8746922.1 or KAJ8746935.1 or KAJ8746943.1 or KAJ8746946.1 or KAJ8746950.1 or KAJ8746957.1 or KAJ8746966.1 or KAJ8746967.1 or KAJ8746977.1 or KAJ8746983.1 or KAJ8746984.1 or KAJ8746994.1 or KAJ8746997.1 or KAJ8747003.1 or KAJ8747004.1 or KAJ8747007.1 or KAJ8748559.1 or KAJ8753586.1 or KAJ8754563.1 or KAJ8754569.1 or KAJ8759205.1 or KAJ8759773.1 or KAJ8762417.1 or KAJ8762856.1 or KAJ8764042.1 or KAJ8898718.1. MetaNetX MNXR126371.
- 5'-Deoxyadenosine [cytosol] <-> 5'-Deoxyadenosine [d0]. deoxyadenosine transport, no gene assigned. MetaNetX MNXR137744.
- 5'-Deoxyadenosine [cytosol] <-> 5'-Deoxyadenosine [m0]. deoxyadenosine transport, no gene assigned. MetaNetX MNXR137744.
- BIOT [m0] <-> BIOT [cytosol]. TRANS-RXN0-240.cp, no gene assigned. Rhea 28460; MetaNetX MNXR96333.
- ATP [d0] + ADP [cytosol] -> ATP [cytosol] + ADP [d0]. JM_Cre_737, no gene assigned. Closed in the default model.
- ATP [m0] + ADP [cytosol] <-> ATP [cytosol] + ADP [m0]. JM_Cre_737, no gene assigned.
- ATP [v0] + ADP [cytosol] <-> ATP [cytosol] + ADP [v0]. JM_Cre_737, no gene assigned.
- beta-D-Glucose 6-phosphate [d0] <-> beta-D-Glucose 6-phosphate [cytosol]. TRANS-RXNAVI-12503.ce, no gene assigned.
- ATP [d0] <-> ATP [cytosol]. ABC TRANSPORTER 1, no gene assigned. MetaNetX MNXR96140.
- ATP [m0] <-> ATP [cytosol]. ABC TRANSPORTER 1, no gene assigned. MetaNetX MNXR96140.
- ATP [v0] <-> ATP [cytosol]. ABC TRANSPORTER 1, no gene assigned. MetaNetX MNXR96140.
- CTP [m0] <-> CTP [cytosol]. CTP transport via diffusion, no gene assigned.
- CTP [d0] <-> CTP [cytosol]. CTP transport via diffusion, no gene assigned.
- CTP [v0] <-> CTP [cytosol]. CTP transport via diffusion, no gene assigned.
- UTP [m0] <-> UTP [cytosol]. TRANS-RXNAVI-26378, no gene assigned.
- UTP [d0] <-> UTP [cytosol]. TRANS-RXNAVI-26378, no gene assigned.
- UTP [v0] <-> UTP [cytosol]. TRANS-RXNAVI-26378, no gene assigned.
- PPi [d0] <-> PPi [cytosol]. PPI transport, no gene assigned.
- PPi [m0] <-> PPi [cytosol]. PPI transport, no gene assigned.
- PPi [v0] <-> PPi [cytosol]. PPI transport, no gene assigned.
- PPi [compartment x0] <-> PPi [cytosol]. PPI transport, no gene assigned.
- NADH [d0] <-> NADH [cytosol]. TRANS-RXNAVI-26920.ce, no gene assigned.
- NADH [m0] <-> NADH [cytosol]. TRANS-RXNAVI-26920.ce, no gene assigned.
- hn [extracellular space] -> hn [d0]. Ex16, no gene assigned.
- Glyceraldehyde3-phosphate [cytosol] <-> Glyceraldehyde3-phosphate [d0]. JM_Cre_725, no gene assigned.
- Glyceraldehyde3-phosphate [compartment x0] <-> Glyceraldehyde3-phosphate [d0]. T_cpd00102_x0_to_cpd00102_d0, no gene assigned.
- Glyceraldehyde3-phosphate [cytosol] <-> Glyceraldehyde3-phosphate [m0]. JM_Cre_725, no gene assigned.
- Glyceraldehyde3-phosphate [cytosol] <-> Glyceraldehyde3-phosphate [compartment x0]. JM_Cre_725, no gene assigned.
- 3-Phosphoglycerate [cytosol] <-> 3-Phosphoglycerate [d0]. 3-Phospho-D-glycerate transport, no gene assigned.
- 3-Phosphoglycerate [compartment x0] <-> 3-Phosphoglycerate [d0]. T_cpd00169_x0_to_cpd00169_d0, no gene assigned.
- 3-Phosphoglycerate [cytosol] <-> 3-Phosphoglycerate [m0]. 3-Phospho-D-glycerate transport, no gene assigned.
- 3-Phosphoglycerate [cytosol] <-> 3-Phosphoglycerate [compartment x0]. 3-Phospho-D-glycerate transport, no gene assigned.
- 10-Formyltetrahydrofolate [cytosol] <-> 10-Formyltetrahydrofolate [d0]. 10-Formyltetrahydrofolate transport via diffusion, no gene assigned.
- 10-Formyltetrahydrofolate [cytosol] <-> 10-Formyltetrahydrofolate [m0]. 10-Formyltetrahydrofolate transport via diffusion, no gene assigned.
- 10-Formyltetrahydrofolate [cytosol] <-> 10-Formyltetrahydrofolate [v0]. 10-Formyltetrahydrofolate transport via diffusion, no gene assigned.
- Thiamine phosphate [cytosol] <-> Thiamine phosphate [d0]. TR met1142 c g, no gene assigned.
- Pyridoxine phosphate [cytosol] <-> Pyridoxine phosphate [d0]. TR met1076 c p, no gene assigned.
- Pyridoxine phosphate [compartment x0] <-> Pyridoxine phosphate [d0]. T_cpd00478_x0_to_cpd00478_d0, no gene assigned.
- Pyridoxine phosphate [cytosol] <-> Pyridoxine phosphate [m0]. TR met1076 c p, no gene assigned.
- Pyridoxine phosphate [cytosol] <-> Pyridoxine phosphate [compartment x0]. TR met1076 c p, no gene assigned.
- Chorismate [cytosol] <-> Chorismate [d0]. JM_Cre_685, no gene assigned.
- Chorismate [compartment x0] <-> Chorismate [d0]. T_cpd00216_x0_to_cpd00216_d0, no gene assigned.
- Chorismate [cytosol] <-> Chorismate [m0]. JM_Cre_685, no gene assigned.
- Chorismate [cytosol] <-> Chorismate [compartment x0]. JM_Cre_685, no gene assigned.
- 5-Formyltetrahydrofolate [cytosol] <-> 5-Formyltetrahydrofolate [d0]. TR met75 c p, no gene assigned.
- 5-Formyltetrahydrofolate [cytosol] <-> 5-Formyltetrahydrofolate [m0]. TR met75 c p, no gene assigned.
- 5-Formyltetrahydrofolate [cytosol] <-> 5-Formyltetrahydrofolate [v0]. TR met75 c p, no gene assigned.
- NADPH [cytosol] <-> NADPH [d0]. TR met993 c g, no gene assigned.
- NADPH [cytosol] <-> NADPH [m0]. TR met993 c g, no gene assigned.
- DMAPP [d0] <-> DMAPP [cytosol]. DMPPth, no gene assigned.
- 6-O-phosphonato-beta-D-fructofuranose [d0] <-> 6-O-phosphonato-beta-D-fructofuranose [cytosol]. F6PBth, no gene assigned.
- 8-Amino-7-oxononanoate [m0] <-> 8-Amino-7-oxononanoate [cytosol]. KAPA transport, no gene assigned.
- 8-Amino-7-oxononanoate [compartment x0] <-> 8-Amino-7-oxononanoate [cytosol]. KAPA transport, no gene assigned.
- 6-hydroxymethyl dihydropterin [m0] <-> 6-hydroxymethyl dihydropterin [cytosol]. hydroxymethyldihydropterin transport, no gene assigned.
- 5-Methyltetrahydrofolate [cytosol] <-> 5-Methyltetrahydrofolate [d0]. 5-MTHF Trns, no gene assigned. MetaNetX MNXR95088.
- 5-Methyltetrahydrofolate [compartment x0] <-> 5-Methyltetrahydrofolate [d0]. T_cpd00345_x0_to_cpd00345_d0, no gene assigned.
- 5-Methyltetrahydrofolate [cytosol] <-> 5-Methyltetrahydrofolate [m0]. 5-MTHF Trns, no gene assigned. MetaNetX MNXR95088.
- 5-Methyltetrahydrofolate [cytosol] <-> 5-Methyltetrahydrofolate [v0]. 5-MTHF Trns, no gene assigned. MetaNetX MNXR95088.
- 5-10-Methenyltetrahydrofolate [cytosol] <-> 5-10-Methenyltetrahydrofolate [d0]. 5,10-MethylenylTHF Trns, no gene assigned.
- 5-10-Methenyltetrahydrofolate [cytosol] <-> 5-10-Methenyltetrahydrofolate [m0]. 5,10-MethylenylTHF Trns, no gene assigned.
- 5-10-Methenyltetrahydrofolate [cytosol] <-> 5-10-Methenyltetrahydrofolate [v0]. 5,10-MethylenylTHF Trns, no gene assigned.
- Hydrouracil [cytosol] <-> Hydrouracil [d0]. HU Trns, no gene assigned.
- S-Adenosyl-4-methylthio-2-oxobutanoate [cytosol] <-> S-Adenosyl-4-methylthio-2-oxobutanoate [m0]. Amob Trns, no gene assigned.
- Solanesyl diphosphate [cytosol] <-> Solanesyl diphosphate [d0]. Sol-PP Trns, no gene assigned.
- Solanesyl diphosphate [cytosol] <-> Solanesyl diphosphate [m0]. Sol-PP Trns, no gene assigned.
- 2,3-dimethoxy-5-methyl-6-[(2E,6E,10E,14E,18E,22E,26E,30E)-3,7,11,15,19,23,27,31,35-nonamethylhexatriaconta-2,6,10,14,18,22,26,30,34-nonaen-1-yl]benzene-1,4-diol [cytosol] <-> 2,3-dimethoxy-5-methyl-6-[(2E,6E,10E,14E,18E,22E,26E,30E)-3,7,11,15,19,23,27,31,35-nonamethylhexatriaconta-2,6,10,14,18,22,26,30,34-nonaen-1-yl]benzene-1,4-diol [m0]. UbiQ-9 Trns, no gene assigned.
- Plastoquinol-9 [cytosol] <-> Plastoquinol-9 [d0]. PlsQ Trns, no gene assigned.
- 4-(1-Methyl-2-pyrrolidinyl)-3-oxobutanoate [cytosol] + 1-Methylpyrrolinium [cytosol] <-> Cuscohygrine [cytosol] + CO2 [d0] + H+ [cytosol]. multi-step reaction, encoded by unknown gene.
- Cuscohygrine [cytosol] <-> Cuscohygrine [e0] [extracellular space]. T_cpd06521_c0_to_cpd06521_e0, no gene assigned.
- Cuscohygrine [cytosol] <-> Cuscohygrine [e0] [extracellular space]. T_cpd06521_c0_to_e0, no gene assigned.
- Cuscohygrine [e0] [extracellular space] <-> Cuscohygrine [cytosol]. T_cpd06521_e0_to_c0, no gene assigned.
- L-Hyoscyamine [cytosol] + O2 [cytosol] + 2-Oxoglutarate [cytosol] <-> (6S)-Hydroxyhyoscyamine [cytosol] + CO2 [d0] + Succinate [cytosol]. hyoscyamine (6S)-dioxygenase (EC 1.14.11.11), encoded by KAJ8774520.1.
- (6S)-Hydroxyhyoscyamine [cytosol] + O2 [cytosol] + 2-Oxoglutarate [cytosol] <-> Scopolamine [cytosol] + CO2 [d0] + H2O [cytosol] + Succinate [cytosol]. hydroxyhyoscyamine dioxygenase (EC 1.14.20.13), encoded by KAJ8774520.1.
- Scopolamine [cytosol] <-> Scopolamine [e0] [extracellular space]. T_cpd01851_c0_to_cpd01851_e0, no gene assigned.
- 2-Dehydropantoate [compartment p0] <-> 2-Dehydropantoate [r0]. Transport Oleate (free) p0<->r0, no gene assigned.
- Anthranilate [cytosol] <-> Anthranilate [r0]. Transport Glycerol-3-phosphate (G3P) c0<->r0, no gene assigned.
- Anthranilate [cytosol] <-> Anthranilate [r0]. Glycerol-3-phosphate c0<->r0 (bidir), no gene assigned.
- Anthranilate [cytosol] <-> Anthranilate [r0]. T_cpd00093_c0_to_cpd00093_r0, no gene assigned.
- CTP [cytosol] <-> CTP [r0]. Transport CTP c0<->r0, no gene assigned.
- CTP [cytosol] <-> CTP [r0]. CTP transport c0<->r0, no gene assigned.
- CTP [cytosol] <-> CTP [r0]. T_cpd00063_c0_to_cpd00063_r0, no gene assigned.
- Ca2+ [d0] <-> CTP [r0]. T_cpd00063_d0_to_cpd00063_r0, no gene assigned.
- L-Tryptophan [cytosol] <-> L-Tryptophan [r0]. Serine transport c0<=>r0, encoded by nan.
- CoA [cytosol] <-> CoA [r0]. Transport CoA c0<->r0, no gene assigned.
- CoA [cytosol] <-> CoA [m0]. Transport CoA c0<->m0, no gene assigned.
- Oleoyl-CoA [r0] <-> Oleoyl-CoA [m0]. Transport Oleoyl-CoA (C18:1-CoA) r0<->m0, no gene assigned.
- Acylcholine [compartment p0] <-> Acylcholine [m0]. Transport 12-oxophytodienoate (OPDA) p0<->m0, no gene assigned.
- Acylcholine [compartment p0] <-> Acylcholine [m0]. OPDA transport p0<->m0, no gene assigned.
- Acylcholine [cytosol] <-> Acylcholine [m0]. T_cpd01226_c0_to_cpd01226_m0, no gene assigned.
- Acylcholine [compartment p0] <-> Acylcholine [m0]. T_cpd01226_p0_to_cpd01226_m0, no gene assigned.
- 2-Undecanone [cytosol] <-> 2-Undecanone [r0]. Transport Sphinganine c0<->r0, no gene assigned.
- H2O2 [m0] <-> H2O2 [cytosol]. Transport H2O2 m0<->c0, no gene assigned.
- H2O [compartment p0] <-> H2O [r0]. Transport H2O p0<->r0, no gene assigned.
- O2 [compartment p0] <-> O2 [r0]. Transport O2 p0<->r0, no gene assigned.
- OPC-8:0 [m0] <-> OPC-8:0 [cytosol]. Transport OPC-8:0 m0<->c0, no gene assigned.
- Acetyl-CoA [cytosol] -> Pyruvate [compartment p0]. Pyruvate transport c0<=>p0, encoded by nan. Closed in the default model.
- ATP [cytosol] <-> ATP [compartment p0]. [TEMP_BAL] ATP transport c0<=>p0, encoded by nan.
- ATP [cytosol] <-> ATP [r0]. [TEMP_BAL] ATP transport c0<=>r0, encoded by nan.
- Fumarate [compartment p0] <-> Fumarate [r0]. Palmitate transport p0<->r0, no gene assigned.
- Fumarate [compartment p0] <-> Fumarate [r0]. palmitate transport p0<->r0, no gene assigned.
- Fumarate [compartment p0] <-> Fumarate [cytosol]. Palmitate transport p0<->c0, no gene assigned.
- cpdm00022 [cytosol] -> Pyruvate [compartment p0]. Pyruvate transport c0<->p0, no gene assigned. Closed in the default model.
- D-Glucosamine phosphate [cytosol] -> HCO3- [compartment p0]. Bicarbonate transport c0<->p0, no gene assigned. Closed in the default model.
- ATP [cytosol] <-> ATP [compartment p0]. ATP transport c0<->p0, no gene assigned.
- ADP [cytosol] <-> ADP [compartment p0]. ADP transport c0<->p0, no gene assigned.
- Phosphate [cytosol] <-> Phosphate [compartment p0]. Phosphate transport c0<->p0, no gene assigned.
- NADPH [cytosol] <-> NADPH [compartment p0]. NADPH transport c0<->p0, no gene assigned.
- NADP [cytosol] <-> NADP [compartment p0]. NADP transport c0<->p0, no gene assigned.
- O2 [cytosol] <-> O2 [m0]. O2 transport c0<->m0, no gene assigned.
- NADPH [cytosol] <-> NADPH [m0]. NADPH transport c0<->m0, no gene assigned.
- CoA [cytosol] <-> CoA [m0]. CoA transport c0<->m0, no gene assigned.
- Pyruvate [cytosol] <-> Adenosine monophosphate (AMP) [compartment p0]. pyruvate transport c0<->p0, no gene assigned.
- Pyruvate [cytosol] <-> Adenosine monophosphate (AMP) [compartment p0]. T_cpd00020_c0_to_cpd00020_p0, no gene assigned.
- 2-Oxoglutarate [cytosol] <-> 2-Oxoglutarate [compartment p0]. 2-oxoglutarate transport c0<->p0, no gene assigned.
- L-Serine [cytosol] <-> L-Serine [r0]. serine transport c0<->r0, no gene assigned.
- Palmitate [cytosol] <-> Palmitate [r0]. palmitoyl-CoA transport c0<->r0, no gene assigned.
- Nitrate [cytosol] -> Nitrate [compartment p0]. bicarbonate transport c0<->p0, no gene assigned. Closed in the default model.
- CoA [cytosol] <-> CoA [compartment p0]. CoA transport c0<->p0, no gene assigned.
- NADPH [cytosol] <-> NADPH [r0]. NADPH transport c0<->r0, no gene assigned.
- NADP [cytosol] <-> NADP [r0]. NADP+ transport c0<->r0, no gene assigned.
- NADH [cytosol] <-> NADH [r0]. NADH transport c0<->r0, no gene assigned.
- NAD [cytosol] <-> NAD [r0]. NAD+ transport c0<->r0, no gene assigned.
- H+ [cytosol] <-> H+ [r0]. proton transport c0<->r0, no gene assigned.
- O2 [cytosol] <-> O2 [r0]. oxygen transport c0<->r0, no gene assigned.
- Acetate [cytosol] <-> UDP-glucose [r0]. UDP-glucose transport c0<->r0, no gene assigned.
- Acetate [cytosol] <-> UDP-glucose [r0]. T_cpd00029_c0_to_cpd00029_r0, no gene assigned.
- CO2 [cytosol] <-> CO2 [r0]. CO2 transport c0<->r0, no gene assigned.
- FAD [cytosol] <-> UDP [r0]. UDP transport c0<->r0, no gene assigned.
- Norcocaine [cytosol] <-> Norcocaine [n0]. norcocaine_c0 transport c0<->n0, no gene assigned.
- Norcocaine [n0] <-> Norcocaine [r0] [r0]. T_norcocaine_n0_to_norcocaine_r0, no gene assigned.
- Norcocaine [r0] [r0] <-> Norcocaine [e0] [extracellular space]. T_norcocaine_r0_to_norcocaine_e0, no gene assigned.
- Norcocaine [cytosol] <-> Norcocaine [e0] [extracellular space]. T_norcocaine_c0_to_norcocaine_e0, no gene assigned.
- Benzoylecgonine [cytosol] <-> Benzoylecgonine [n0]. benzoylecgonine_c0 transport c0<->n0, no gene assigned.
- Benzoylecgonine [n0] <-> Benzoylecgonine [r0] [r0]. T_benzoylecgonine_n0_to_benzoylecgonine_r0, no gene assigned.
- Benzoylecgonine [r0] [r0] <-> Benzoylecgonine [e0] [extracellular space]. T_benzoylecgonine_r0_to_benzoylecgonine_e0, no gene assigned.
- Benzoylecgonine [cytosol] <-> Benzoylecgonine [e0] [extracellular space]. T_benzoylecgonine_c0_to_benzoylecgonine_e0, no gene assigned.
- cocaethylene [cytosol] <-> cocaethylene [n0]. cocaethylene_c0 transport c0<->n0, no gene assigned.
- cocaethylene [n0] <-> cocaethylene [r0] [r0]. T_cocaethylene_n0_to_cocaethylene_r0, no gene assigned.
- cocaethylene [r0] [r0] <-> cocaethylene [e0] [extracellular space]. T_cocaethylene_r0_to_cocaethylene_e0, no gene assigned.
- cocaethylene [cytosol] <-> cocaethylene [e0] [extracellular space]. T_cocaethylene_c0_to_cocaethylene_e0, no gene assigned.
- Benzoate [cytosol] <-> Benzoate [e0] [extracellular space]. T_cpd00180_c0_to_cpd00180_e0, no gene assigned.
- Ecgonine [cytosol] <-> Ecgonine [e0] [extracellular space]. T_cpd10858_c0_to_cpd10858_e0, no gene assigned.
- Benzoyl-CoA [cytosol] <-> Benzoyl-CoA [e0] [extracellular space]. T_cpd00512_c0_to_cpd00512_e0, no gene assigned.
- L‑Ornithine [cytosol] <-> L‑Ornithine [e0] [extracellular space]. T_cpd00077_c0_to_cpd00077_e0, no gene assigned.
- Phenyllactylglucose [cytosol] <-> Phenyllactylglucose [e0] [extracellular space]. T_cpd22430_c0_to_cpd22430_e0, no gene assigned.
- Hygrine [cytosol] <-> Hygrine [e0] [extracellular space]. T_cpd06179_c0_to_cpd06179_e0, no gene assigned.
- Ecgonine methyl ester [cytosol] <-> Ecgonine methyl ester [e0] [extracellular space]. T_cpd12448_c0_to_cpd12448_e0, no gene assigned.
- S-Adenosyl-homocysteine [cytosol] <-> S-Adenosyl-homocysteine [extracellular space]. T_cpd00019_c0_to_cpd00019_e0, no gene assigned.
- O2 [cytosol] <-> O2 [extracellular space]. T_cpd00007_c0_to_cpd00007_e0, no gene assigned.
- GDP [cytosol] <-> GDP [extracellular space]. T_cpd00031_c0_to_cpd00031_e0, no gene assigned.
- NADPH [cytosol] <-> NADPH [extracellular space]. T_cpd00005_c0_to_cpd00005_e0, no gene assigned.
- NADP [cytosol] <-> NADP [extracellular space]. T_cpd00006_c0_to_cpd00006_e0, no gene assigned.
- ATP [n0] <-> ATP [r0]. T_cpd00002_n0_to_cpd00002_r0, no gene assigned.
- ADP [n0] <-> ADP [r0]. T_cpd00008_n0_to_cpd00008_r0, no gene assigned.
- AMP [n0] <-> AMP [r0]. T_cpd00018_n0_to_cpd00018_r0, no gene assigned.
- H+ [n0] <-> H+ [r0]. T_cpd00067_n0_to_cpd00067_r0, no gene assigned.
- UDP [n0] <-> UDP [r0]. T_cpd00014_n0_to_cpd00014_r0, no gene assigned.
- UTP [n0] <-> UTP [r0]. T_cpd00062_n0_to_cpd00062_r0, no gene assigned.
- UTP [g0] <-> UTP [r0]. T_cpd00062_g0_to_cpd00062_r0, no gene assigned.
- H2O [n0] <-> H2O [r0]. T_cpd00001_n0_to_cpd00001_r0, no gene assigned.
- Phosphate [n0] <-> Phosphate [r0]. T_cpd00009_n0_to_cpd00009_r0, no gene assigned.
- PPi [n0] <-> PPi [r0]. T_cpd00012_n0_to_cpd00012_r0, no gene assigned.
- S-Adenosyl-L-methionine [n0] <-> S-Adenosyl-L-methionine [r0]. T_cpd00017_n0_to_cpd00017_r0, no gene assigned.
- L-Methionine [n0] <-> L-Methionine [r0]. T_cpd00060_n0_to_cpd00060_r0, no gene assigned.
- NAD [n0] <-> NAD [r0]. T_cpd00003_n0_to_cpd00003_r0, no gene assigned.
- NADH [n0] <-> NADH [r0]. T_cpd00004_n0_to_cpd00004_r0, no gene assigned.
- CoA [n0] <-> CoA [r0]. T_cpd00010_n0_to_cpd00010_r0, no gene assigned.
- CO2 [n0] <-> CO2 [r0]. T_cpd00011_n0_to_cpd00011_r0, no gene assigned.
- Pyruvate [n0] <-> AMP [r0]. T_cpd00020_n0_to_cpd00020_r0, no gene assigned.
- Acetyl-CoA [n0] <-> Acetyl-CoA [r0]. T_cpd00022_n0_to_cpd00022_r0, no gene assigned.
- GDP [n0] <-> GDP [r0]. T_cpd00031_n0_to_cpd00031_r0, no gene assigned.
- GTP [n0] <-> GTP [r0]. T_cpd00038_n0_to_cpd00038_r0, no gene assigned.
- Oxaloacetate [n0] <-> Oxaloacetate [r0]. T_cpd00032_n0_to_cpd00032_r0, no gene assigned.
- Oxaloacetate [cytosol] <-> Oxaloacetate [r0]. T_cpd00032_c0_to_cpd00032_r0, no gene assigned.
- Phosphoenolpyruvate [n0] <-> Phosphoenolpyruvate [r0]. T_cpd00061_n0_to_cpd00061_r0, no gene assigned.
- Phosphoenolpyruvate [cytosol] <-> Phosphoenolpyruvate [r0]. T_cpd00061_c0_to_cpd00061_r0, no gene assigned.
- CTP [n0] <-> CTP [r0]. T_cpd00052_n0_to_cpd00052_r0, no gene assigned.
- CTP [g0] <-> CTP [r0]. T_cpd00052_g0_to_cpd00052_r0, no gene assigned.
- CDP [n0] <-> CDP [r0]. T_cpd00096_n0_to_cpd00096_r0, no gene assigned.
- CDP [g0] <-> CDP [r0]. T_cpd00096_g0_to_cpd00096_r0, no gene assigned.
- 2-Phospho-D-glycerate [n0] <-> 2-Phospho-D-glycerate [r0]. T_cpd00482_n0_to_cpd00482_r0, no gene assigned.
- ribose-5-phosphate [n0] <-> ribose-5-phosphate [r0]. T_cpd00101_n0_to_cpd00101_r0, no gene assigned.
- D-Ribulose5-phosphate [n0] <-> D-Ribulose5-phosphate [r0]. T_cpd00171_n0_to_cpd00171_r0, no gene assigned.
- Glyceraldehyde3-phosphate [n0] <-> Glyceraldehyde3-phosphate [r0]. T_cpd00102_n0_to_cpd00102_r0, no gene assigned.
- 1,3-Bisphospho-D-glycerate [n0] <-> 1,3-Bisphospho-D-glycerate [r0]. T_cpd00203_n0_to_cpd00203_r0, no gene assigned.
- dATP [n0] <-> dATP [r0]. T_cpd00115_n0_to_cpd00115_r0, no gene assigned.
- dADP [n0] <-> dADP [r0]. T_cpd00177_n0_to_cpd00177_r0, no gene assigned.
- Glycolate [n0] <-> Glycolate [r0]. T_cpd00139_n0_to_cpd00139_r0, no gene assigned.
- 2-Phosphoglycolate [n0] <-> 2-Phosphoglycolate [r0]. T_cpd00727_n0_to_cpd00727_r0, no gene assigned.
- Malonyl-CoA [n0] <-> Malonyl-CoA [r0]. T_cpd00070_n0_to_cpd00070_r0, no gene assigned.
- 4-Coumaroyl-CoA [n0] <-> 4-Coumaroyl-CoA [r0]. T_cpd00192_n0_to_cpd00192_r0, no gene assigned.
- Isosalipurpol [n0] <-> Isosalipurpol [r0]. T_cpd03969_n0_to_cpd03969_r0, no gene assigned.
- dGTP [n0] <-> dGTP [r0]. T_cpd00241_n0_to_cpd00241_r0, no gene assigned.
- dGDP [n0] <-> dGDP [r0]. T_cpd00295_n0_to_cpd00295_r0, no gene assigned.
- dTDP [n0] <-> dTDP [r0]. T_cpd00297_n0_to_cpd00297_r0, no gene assigned.
- dTDP [g0] <-> dTDP [r0]. T_cpd00297_g0_to_cpd00297_r0, no gene assigned.
- TTP [n0] <-> TTP [r0]. T_cpd00357_n0_to_cpd00357_r0, no gene assigned.
- TTP [g0] <-> TTP [r0]. T_cpd00357_g0_to_cpd00357_r0, no gene assigned.
- dCTP [n0] <-> dCTP [r0]. T_cpd00356_n0_to_cpd00356_r0, no gene assigned.
- dCDP [n0] <-> dCDP [r0]. T_cpd00533_n0_to_cpd00533_r0, no gene assigned.
- dUTP [n0] <-> dUTP [r0]. T_cpd00358_n0_to_cpd00358_r0, no gene assigned.
- dUDP [n0] <-> dUDP [r0]. T_cpd00978_n0_to_cpd00978_r0, no gene assigned.
- Sucrose [n0] <-> Sucrose [r0]. T_cpd00076_n0_to_cpd00076_r0, no gene assigned.
- ALPHA-D-GLUCOSE [n0] <-> ALPHA-D-GLUCOSE [r0]. T_cpd19001_n0_to_cpd19001_r0, no gene assigned.
- FRUCTOSE [n0] <-> FRUCTOSE [r0]. T_cpd30321_n0_to_cpd30321_r0, no gene assigned.
- O2 [n0] <-> O2 [r0]. T_cpd00007_n0_to_cpd00007_r0, no gene assigned.
- L-Inositol [n0] <-> L-Inositol [r0]. T_cpd00121_n0_to_cpd00121_r0, no gene assigned.
- beta-D-Glucuronic acid [n0] <-> beta-D-Glucuronic acid [r0]. T_cpd05264_n0_to_cpd05264_r0, no gene assigned.
- Pyridoxal phosphate [n0] <-> Pyridoxal phosphate [r0]. T_cpd00016_n0_to_cpd00016_r0, no gene assigned.
- L-Glutamate [n0] <-> L-Glutamate [r0]. T_cpd00023_n0_to_cpd00023_r0, no gene assigned.
- L-Glutamine [n0] <-> L-Glutamine [r0]. T_cpd00053_n0_to_cpd00053_r0, no gene assigned.
- Sulfate [n0] <-> Sulfate [r0]. T_cpd00048_n0_to_cpd00048_r0, no gene assigned.
- APS [n0] <-> APS [r0]. T_cpd00193_n0_to_cpd00193_r0, no gene assigned.
- H2O [g0] <-> H2O [r0]. T_cpd00001_g0_to_cpd00001_r0, no gene assigned.
- Phosphate [g0] <-> Phosphate [r0]. T_cpd00009_g0_to_cpd00009_r0, no gene assigned.
- PPi [g0] <-> PPi [r0]. T_cpd00012_g0_to_cpd00012_r0, no gene assigned.